Homologous recombination - Mycoplasmopsis canis LV
KEGG pathway mcas03440
Organism: Mycoplasmopsis canis LV (Prokaryotes > Bacteria > Mycoplasmatota > Mycoplasmopsis)
Genes are placed on KEGG's reference pathway by orthology. The organism may not use every step.
Class: Genetic Information Processing > Replication and repair

## Genes
  AAW50_01995: single-stranded DNA-binding protein [K03111]
  AAW50_02135: DNA recombination protein RecO [K03584]
  AAW50_03310: recombinase RecR [K06187]
  AAW50_00190: recombinase RecA [K03553]
  AAW50_01750: ATP-dependent DNA helicase RuvA [K03550]
  AAW50_01745: ATP-dependent DNA helicase RuvB [K03551; EC 5.6.2.4]
  AAW50_03580: transcriptional regulator [K03655; EC 5.6.2.4]
  AAW50_03735: exodeoxyribonuclease V subunit alpha [K03581; EC 3.1.11.5]
  AAW50_00525: DNA polymerase III subunit epsilon [K02337; EC 2.7.7.7]
  AAW50_00155: DNA polymerase III [K03763; EC 2.7.7.7]
  AAW50_00010: DNA polymerase III subunit beta [K02338; EC 2.7.7.7]
  AAW50_03320: DNA polymerase [K02343; EC 2.7.7.7]
  AAW50_01770: DNA polymerase [K02340; EC 2.7.7.7]
  AAW50_03300: DNA polymerase III subunit delta [K02341; EC 2.7.7.7]
